KBase model GCF_000058485.1: Inorganic Ion Transport and Metabolism
Organism: Frankia alni ACN14a
12 reactions and 17 genes.
The model file names no subsystems; reactions are grouped by the subsystem or pathway that their identifiers have in BiGG, VMH, KEGG or MetaCyc, so a group may be only a fragment of its pathway.

1. nitrite transport in via proton symport, reversible
   H+ [extracellular space] + Nitrite [extracellular space] <=> H+ [cytosol] + Nitrite [cytosol]
   Genes: FRAAL_RS09020

2. Cadmium-translocating P-type ATPase, EC 3.6.3.3, 3.6.3.46, 3.A.3.-.-
   H2O [cytosol] + ATP [cytosol] + Cd2+ [cytosol] => ADP [cytosol] + Phosphate [cytosol] + H+ [cytosol] + Cd2+ [extracellular space]
   Genes: FRAAL_RS07285 and FRAAL_RS04245

3. FMNH2-dependent monooxygenase (sulfoacetate)
   O2 + FMNH2 + Sulfoacetate => H2O + Glyoxalate + FMN + H+ + Sulfite  (cytosol)
   Genes: FRAAL_RS23210 and FRAAL_RS10845 and FRAAL_RS16920 and FRAAL_RS21080 and FRAAL_RS19380

4. phosphate-transporting ATPase, EC 3.6.3.27, 3.A.1.7.-, 7.3.2.1
   H2O [cytosol] + ATP [cytosol] + Phosphate [extracellular space] <=> ADP [cytosol] + 2 Phosphate [cytosol] + H+ [cytosol]
   Genes: FRAAL_RS28500 and FRAAL_RS28505 and FRAAL_RS16670 and FRAAL_RS28490

5. zinc transport via ABC system, EC 3.A.1.15.-, 7.2.2.s
   H2O [cytosol] + ATP [cytosol] + Zn2+ [extracellular space] => ADP [cytosol] + Phosphate [cytosol] + Zn2+ [cytosol] + H+ [cytosol]
   Genes: FRAAL_RS00750

6. K(+)-importing ATPase, EC 3.6.3.10, 3.6.3.12, 7.2.2.d
   H2O [cytosol] + ATP [cytosol] + K+ [extracellular space] => ADP [cytosol] + Phosphate [cytosol] + H+ [cytosol] + K+ [cytosol]
   Genes: FRAAL_RS23115 or FRAAL_RS23120 or FRAAL_RS23110

7. FMN-dependent monooxygenase (taurine), EC 1.14.14.5
   O2 + Taurine + FMNH2 => H2O + FMN + H+ + Sulfite + Aminoacetaldehyde  (cytosol)
   Genes: FRAAL_RS19380 and FRAAL_RS23210 and FRAAL_RS16920 and FRAAL_RS21080 and FRAAL_RS10845

8. sulfate-transporting ATPase, EC 3.6.3.25
   H2O [cytosol] + ATP [cytosol] + Sulfate [extracellular space] => ADP [cytosol] + Phosphate [cytosol] + Sulfate [cytosol] + H+ [cytosol]
   Genes: FRAAL_RS28495

9. ATP phosphohydrolase (ferric-ion-transporting), EC 3.6.3.30, 7.2.2.e
   H2O [cytosol] + ATP [cytosol] + fe3 [extracellular space] => ADP [cytosol] + Phosphate [cytosol] + H+ [cytosol] + fe3 [cytosol]

10. Mercury (Hg+2) ABC transporter
   H2O [cytosol] + ATP [cytosol] + Hg2+ [cytosol] => ADP [cytosol] + Phosphate [cytosol] + H+ [cytosol] + Hg2+ [extracellular space]
   Genes: FRAAL_RS07285 and FRAAL_RS04245

11. FMNH2-dependent monooxygenase (ethanesulfonate)
   O2 + FMNH2 + ethanesulfonate => H2O + FMN + H+ + Acetaldehyde + Sulfite  (cytosol)
   Genes: FRAAL_RS19380 and FRAAL_RS23210 and FRAAL_RS16920 and FRAAL_RS21080 and FRAAL_RS10845

12. FMNH2-dependent monooxygenase, EC 1.14.14.5
   O2 + FMNH2 + Isethionate => H2O + FMN + H+ + Sulfite + Glycolaldehyde  (cytosol)
   Genes: FRAAL_RS23210 and FRAAL_RS10845 and FRAAL_RS16920 and FRAAL_RS21080 and FRAAL_RS19380